AGORA2 Lactobacillus paracasei subsp paracasei Lpp230: Glutamate metabolism
Organism: Lactobacillus paracasei subsp paracasei Lpp230
7 reactions and 9 genes.
Reactions are grouped by the subsystem they have in other AGORA2 strains.

1. glutamate racemase (GLUR), EC 5.1.1.3
   D-Glutamate <-> L-glutamate  (cytoplasm)
   Genes: 1256219.3.1564.peg
   MetaNetX MNXR31606

2. ATP:L-glutamate 1-phosphotransferase (G1PT)
   ATP + L-glutamate + H+ <-> ADP + L-Glutamyl 1-phosphate  (cytoplasm)
   Genes: LPP230_RS07250 or WP_003564267.1

3. Glutamine Synthetase (GLNS), EC 6.3.1.2
   ATP + L-glutamate + Ammonium -> ADP + L-glutamine + H+ + phosphate  (cytoplasm)
   Genes: 1256219.3.1665_18.peg or 1256219.3.735_18.peg
   Rhea 16172; KEGG R00253; MetaNetX MNXR100024

4. L-Glutamate:NADP+ oxidoreductase (transaminating) (GLUOX), EC 1.4.1.13
   2 L-glutamate + NADP+ <-> 2-Oxoglutarate + L-glutamine + H+ + NADPH  (cytoplasm)
   Genes: LPP230_RS10025 and LPP230_RS10030
   MetaNetX MNXR31609

5. glutamate dehydrogenase (NADP) (GLUDy), EC 1.4.1.4
   L-glutamate + H2O + NADP+ <-> 2-Oxoglutarate + H+ + NADPH + Ammonium  (cytoplasm)
   Genes: 1256219.3.1815_8.peg
   MetaNetX MNXR82980

6. glutamate synthase (NADH2) (GLUSx), EC 1.4.1.13
   2-Oxoglutarate + L-glutamine + H+ + NADH -> 2 L-glutamate + NAD+  (cytoplasm)
   Genes: 1256219.3.584_1.peg
   MetaNetX MNXR31608

7. Glutamate Decarboxylase (GLUDC), EC 4.1.1.15
   L-glutamate + H+ -> 4-Aminobutanoate + CO2  (cytoplasm)
   Rhea 17788; KEGG R00261; MetaNetX MNXR95942